photosynthetic 3-hydroxybutanoate biosynthesis (engineered) in an organism or community that the file does not name
Subsystem of BPE_RA8 (Devlin-Moyer/macaw), a genome-scale metabolic model of an organism or community that the file does not name. It holds 3 reactions and 5 genes.

reaction | equation | compartment | EC | gene rule | PMID
enolase;phosphoglycerate enolase;phosphopyruvate hydratase | 2-phospho-D-glycerate <=> phosphoenolpyruvate + H2O | system | 4.2.1.11 | BP2386 | -
pyruvate kinase | ADP + phosphoenolpyruvate + H+ => ATP + pyruvate | system | 2.7.1.40 | BP3333 | -
pyruvate dehydrogenase | coenzyme A + NAD+ + pyruvate => acetyl-CoA + CO2 + NADH | system | - | BP0993 or BP1121 or BP1729 | -

Genes: BP0993, BP1121, BP1729, BP2386, BP3333